One subsystem of AGORA2 Escherichia coli P0302293 9, a genome-scale metabolic model of Escherichia coli P0302293 9, version 2.01: 20 reactions and 11 genes.

- adenosyl-cobyric acid + 1-Aminopropan-2-ol + ATP -> Adenosyl cobinamide + ADP + H+ + phosphate in the cytosol. adenosylcobinamide-phosphate synthase (EC 6.3.1.10), encoded by 1116078.3.1095.peg.
- Adenosyl cobinamide + ATP -> Adenosyl cobinamide phosphate + ADP + H+ in the cytosol. Adenosyl cobinamide kinase (EC 2.7.1.156), encoded by ECP03022939_RS09310.
- Adenosyl cobinamide phosphate + GTP + H+ -> Adenosine-GDP-cobinamide + Diphosphate in the cytosol. Adenosyl cobinamide phosphate guanyltransferase (EC 2.7.1.156), encoded by 1116078.3.1812_35.peg.
- Adenosine-GDP-cobinamide + N1-(alpha-D-ribosyl)-5,6-dimethylbenzimidazole -> Adenosylcobalamin + GMP + H+ in the cytosol. Adenosylcobalamin 5-phosphate synthase (EC 3.1.3.73), encoded by 1116078.3.1811_37.peg.
- ATP + Cob(I)alamin + H+ <-> Adenosylcobalamin + triphosphate(5-) in the cytosol. cob(I)alamin adenosyltransferase (EC 2.5.1.17), no gene assigned.
- ATP + Cobinamide + H+ <-> Adenosyl cobinamide + triphosphate(5-) in the cytosol. Cobinamide adenyltransferase (EC 2.5.1.17), encoded by ECP03022939_RS06945.
- Adenosyl cobinamide + GTP -> Adenosyl cobinamide phosphate + GDP + H+ in the cytosol. Adenosyl cobinamide kinase (GTP) (EC 2.7.1.156), encoded by ECP03022939_RS09310.
- adenosyl-cobyric acid + D-1-Aminopropan-2-ol O-phosphate + ATP -> Adenosyl cobinamide phosphate + ADP + H+ + phosphate in the cytosol. adenosylcobinamide-phosphate synthase (EC 6.3.1.10), encoded by 1116078.3.1095.peg.
- S-Adenosyl-L-methionine + cobalt-precorrin 4 -> S-Adenosyl-L-homocysteine + cobalt-precorrin 5 + H+ in the cytosol. precorrin-4 C11-methyltransferase (EC 2.1.1.133), no gene assigned.
- S-Adenosyl-L-methionine + Precorrin 1 <-> S-Adenosyl-L-homocysteine + dihydrosirohydrochlorin in the cytosol. S adenosyl L methionine precorrin 1 C methyltransferase, encoded by ECP03022939_RS17005.
- S-Adenosyl-L-methionine + Uroporphyrinogen III <-> S-Adenosyl-L-homocysteine + H+ + Precorrin 1 in the cytosol. S adenosyl L methionine uroporphyrinogen III C methyltransferase, encoded by ECP03022939_RS17005.
- dihydrosirohydrochlorin + NAD+ -> H+ + NADH + sirohydrochlorin in the cytosol. sirohydrochlorin dehydrogenase (NAD) (EC 1.3.1.76, 2.1.1.107), encoded by 1116078.3.3339_1.peg or 1116078.3.3339_1.peg.
- Fe2+ + sirohydrochlorin -> 3 H+ + Siroheme in the cytosol. sirohydrochlorin ferrochelatase (EC 2.1.1.107, 1.3.1.76, 4.99.1.4), encoded by ECP03022939_RS17005.
- S-Adenosyl-L-methionine + cobalt-precorrin 5 + H2O -> Acetaldehyde + S-Adenosyl-L-homocysteine + cobalt-precorrin 6 + H+ in the cytosol. precorrin-5 C1-methyltransferase (EC 2.1.1.-), no gene assigned.
- 2 S-Adenosyl-L-methionine + Coproporphyrinogen III -> 2 CO2 + 2 5-Deoxyadenosine + 2 L-methionine + Protoporphyrinogen IX in the cytosol. Oxygen Independent coproporphyrinogen-III oxidase (EC 1.3.99.22), encoded by ECP03022939_RS21280.
- 3 Fumarate + Protoporphyrinogen IX -> Protoporphyrin + 3 Succinate in the cytosol. protoporphyrinogen oxidase (anaerobic) (EC 1.3.3.4), encoded by ECP03022939_RS21205.
- 2 Cob(II)yrinate a,c diamide + NADH -> 2 Cob(I)yrinate a,c diamide + H+ + NAD+ in the cytosol. cob(II)yrinic acid a,c-diamide reductase (EC 1.16.8.1), no gene assigned.
- ATP + Cob(I)yrinate a,c diamide + H+ -> Adenosyl cobyrinate diamide + triphosphate(5-) in the cytosol. cob(I)yrinic acid a,c-diamide adenosyltransferase (EC 2.5.1.17), encoded by 1116078.3.1356_29.peg.
- ATP + L-threonine -> ADP + H+ + L-Threonine O-3-phosphate in the cytosol. L threonine kinase (EC 2.7.1.177), no gene assigned.
- N1-(5-Phospho-alpha-D-ribosyl)-5,6-dimethylbenzimidazole + H2O -> phosphate + N1-(alpha-D-ribosyl)-5,6-dimethylbenzimidazole in the cytosol. alpha-ribazole 5-phosphate phosphatase (EC 3.1.3.-), encoded by ECP03022939_RS03160.

Genes: 1116078.3.1812_35.peg, 1116078.3.1095.peg, ECP03022939_RS09310, 1116078.3.1811_37.peg, ECP03022939_RS06945, ECP03022939_RS21280, 1116078.3.1356_29.peg, ECP03022939_RS17005, ECP03022939_RS21205, ECP03022939_RS03160, 1116078.3.3339_1.peg

Subsystem: Vitamin B12 metabolism